bin_19 (msysbio/microbetag): Glycerophospholipid metabolism
Organism: an organism or community that the file does not name
85 reactions and 7 genes.
The model file names no subsystems; reactions are grouped by the subsystem or pathway that their identifiers have in BiGG, VMH, KEGG or MetaCyc, so a group may be only a fragment of its pathway.

1. 2-acyl-glycerophospho-ethanolamine acyltransferase (n-C14:0) (2AGPEAT140)
   2-Acyl-sn-glycero-3-phosphoethanolamine (n-C14:0) + ATP + Tetradecanoate (n-C14:0) → AMP + Phosphatidylethanolamine (ditetradecanoyl, n-C14:0) + Diphosphate  (cytosol)
   Genes: c_000000000005_180977_183487__

2. 2-acyl-glycerophospho-ethanolamine acyltransferase (n-C16:0) (2AGPEAT160), EC 2.3.1.40
   2-Acyl-sn-glycero-3-phosphoethanolamine (n-C16:0) + ATP + Hexadecanoate (n-C16:0) → AMP + Phosphatidylethanolamine (dihexadecanoyl, n-C16:0) + Diphosphate  (cytosol)
   Genes: c_000000000005_180977_183487__

3. 2-acyl-glycerophospho-ethanolamine acyltransferase (n-C18:0) (2AGPEAT180), EC 2.3.1.40
   2-Acyl-sn-glycero-3-phosphoethanolamine (n-C18:0) + ATP + Octadecanoate (n-C18:0) → AMP + Phosphatidylethanolamine (dioctadecanoyl, n-C18:0) + Diphosphate  (cytosol)
   Genes: c_000000000005_180977_183487__

4. 2-acyl-glycerophospho-ethanolamine acyltransferase (n-C18:1) (2AGPEAT181)
   2-Acyl-sn-glycero-3-phosphoethanolamine (n-C18:1) + ATP + Octadecenoate (n-C18:1) → AMP + Phosphatidylethanolamine (dioctadec-11-enoyl, n-C18:1) + Diphosphate  (cytosol)
   Genes: c_000000000005_180977_183487__

5. 2-acyl-glycerophospho-glycerol acyltransferase (n-C14:0) (2AGPGAT140)
   2-Acyl-sn-glycero-3-phosphoglycerol (n-C14:0) + ATP + Tetradecanoate (n-C14:0) → AMP + Phosphatidylglycerol (ditetradecanoyl, n-C14:0) + Diphosphate  (cytosol)
   Genes: c_000000000005_180977_183487__

6. 2-acyl-glycerophospho-glycerol acyltransferase (n-C16:0) (2AGPGAT160)
   2-Acyl-sn-glycero-3-phosphoglycerol (n-C16:0) + ATP + Hexadecanoate (n-C16:0) → AMP + Phosphatidylglycerol (dihexadecanoyl, n-C16:0) + Diphosphate  (cytosol)
   Genes: c_000000000005_180977_183487__

7. Cardiolipin synthase (n-C16:0) (CLPNS160)
   2 Phosphatidylglycerol (dihexadecanoyl, n-C16:0) ⇌ Cardiolipin (tetrahexadecanoyl, n-C16:0) + Glycerol  (cytosol)

8. CLS
   CDP-1,2-dihexadecanoylglycerol + Phosphatidylglycerol (dihexadecanoyl, n-C16:0) ⇌ Cardiolipin (tetrahexadecanoyl, n-C16:0) + CMP + H+  (cytosol)

9. 2-acyl-glycerophospho-glycerol acyltransferase (n-C18:0) (2AGPGAT180)
   2-Acyl-sn-glycero-3-phosphoglycerol (n-C18:0) + ATP + Octadecanoate (n-C18:0) → AMP + Phosphatidylglycerol (dioctadecanoyl, n-C18:0) + Diphosphate  (cytosol)
   Genes: c_000000000005_180977_183487__

10. 2-acyl-glycerophospho-glycerol acyltransferase (n-C18:1) (2AGPGAT181)
   2-Acyl-sn-glycero-3-phosphoglycerol (n-C18:1) + ATP + Octadecenoate (n-C18:1) → AMP + Phosphatidylglycerol (dioctadec-11-enoyl, n-C18:1) + Diphosphate  (cytosol)
   Genes: c_000000000005_180977_183487__

11. Acyl-(acyl carrier protein):phosphate acyltransferase (C12:0) (ACPPAT120)
   Dodecanoyl-ACP (n-C12:0ACP) + H+ + Phosphate → Acyl carrier protein + Dodecanoly-phosphate (n-C12:0)  (cytosol)
   Genes: c_000000000005_303976_304965__

12. Acylphosphatase (C12:0) (APH120)
   Dodecanoly-phosphate (n-C12:0) + H2O → Dodecanoate (n-C12:0) + 2 H+ + Phosphate  (cytosol)

13. 2-acyl-glycerophospho-ethanolamine acyltransferase (n-C12:0) (2AGPEAT120)
   2-Acyl-sn-glycero-3-phosphoethanolamine (n-C12:0) + ATP + Dodecanoate (n-C12:0) → AMP + Phosphatidylethanolamine (didodecanoyl, n-C12:0) + Diphosphate  (cytosol)
   Genes: c_000000000005_180977_183487__

14. 2-acyl-glycerophospho-glycerol acyltransferase (n-C12:0) (2AGPGAT120)
   2-Acyl-sn-glycero-3-phosphoglycerol (n-C12:0) + ATP + Dodecanoate (n-C12:0) → AMP + Phosphatidylglycerol (didodecanoyl, n-C12:0) + Diphosphate  (cytosol)
   Genes: c_000000000005_180977_183487__

15. Acyl-(acyl carrier protein):phosphate acyltransferase (C14:1) (ACPPAT141)
   H+ + Phosphate + Cis-tetradec-7-enoyl-[acyl-carrier protein] (n-C14:1) → Acyl carrier protein + Tetradecanoyl-phosphate (n-C14:1)  (cytosol)
   Genes: c_000000000005_303976_304965__

16. Acylphosphatase (C14:1) (APH141)
   H2O + Tetradecanoyl-phosphate (n-C14:1) → 2 H+ + Phosphate + Tetradecenoate (n-C14:1)  (cytosol)

17. 2-acyl-glycerophospho-ethanolamine acyltransferase (n-C14:1) (2AGPEAT141)
   2-Acyl-sn-glycero-3-phosphoethanolamine (n-C14:1) + ATP + Tetradecenoate (n-C14:1) → AMP + Phosphatidylethanolamine (ditetradec-7-enoyl, n-C14:1) + Diphosphate  (cytosol)
   Genes: c_000000000005_180977_183487__

18. 2-acyl-glycerophospho-glycerol acyltransferase (n-C14:1) (2AGPGAT141)
   2-Acyl-sn-glycero-3-phosphoglycerol (n-C14:1) + ATP + Tetradecenoate (n-C14:1) → AMP + Phosphatidylglycerol (ditetradec-7-enoyl, n-C14:1) + Diphosphate  (cytosol)
   Genes: c_000000000005_180977_183487__

19. Acyl-(acyl carrier protein):phosphate acyltransferase (C16:1) (ACPPAT161)
   H+ + Cis-hexadec-9-enoyl-[acyl-carrier protein] (n-C16:1) + Phosphate → Acyl carrier protein + Hexadecanoyl-phosphate (n-C16:1)  (cytosol)
   Genes: c_000000000005_303976_304965__

20. Acylphosphatase (C16:1) (APH161)
   H2O + Hexadecanoyl-phosphate (n-C16:1) → 2 H+ + Hexadecenoate (n-C16:1) + Phosphate  (cytosol)

21. 2-acyl-glycerophospho-ethanolamine acyltransferase (n-C16:1) (2AGPEAT161)
   2-Acyl-sn-glycero-3-phosphoethanolamine (n-C16:1) + ATP + Hexadecenoate (n-C16:1) → AMP + Phosphatidylethanolamine (dihexadec-9enoyl, n-C16:1) + Diphosphate  (cytosol)
   Genes: c_000000000005_180977_183487__

22. 2-acyl-glycerophospho-glycerol acyltransferase (n-C16:1) (2AGPGAT161)
   2-Acyl-sn-glycero-3-phosphoglycerol (n-C16:1) + ATP + Hexadecenoate (n-C16:1) → AMP + Phosphatidylglycerol (dihexadec-9-enoyl, n-C16:1) + Diphosphate  (cytosol)
   Genes: c_000000000005_180977_183487__

23. Diacylglycerol kinase (n-C12:0) (DAGK120)
   1,2-Diacyl-sn-glycerol (didodecanoyl, n-C12:0) + ATP → ADP + H+ + 1,2-didodecanoyl-sn-glycerol 3-phosphate  (cytosol)

24. CDP-diacylglycerol synthetase (n-C12:0) (DASYN120), EC 2.7.7.41
   CTP + H+ + 1,2-didodecanoyl-sn-glycerol 3-phosphate → CDP-1,2-didodecanoylglycerol + Diphosphate  (cytosol)
   Genes: c_000000000003_954233_955237__ or c_000000000087_113587_114462__

25. Phosphatidylglycerol synthase (n-C12:0) (PGSA120), EC 2.7.8.5
   CDP-1,2-didodecanoylglycerol + Glycerol 3-phosphate → CMP + H+ + Phosphatidylglycerophosphate (didodecanoyl, n-C12:0)  (cytosol)

26. Diacylglycerol kinase (n-C14:0) (DAGK140)
   1,2-Diacyl-sn-glycerol (ditetradecanoyl, n-C14:0) + ATP → ADP + H+ + 1,2-ditetradecanoyl-sn-glycerol 3-phosphate  (cytosol)

27. CDP-diacylglycerol synthetase (n-C14:0) (DASYN140), EC 2.7.7.41
   CTP + H+ + 1,2-ditetradecanoyl-sn-glycerol 3-phosphate → CDP-1,2-ditetradecanoylglycerol + Diphosphate  (cytosol)
   Genes: c_000000000003_954233_955237__ or c_000000000087_113587_114462__

28. Phosphatidylglycerol synthase (n-C14:0) (PGSA140)
   CDP-1,2-ditetradecanoylglycerol + Glycerol 3-phosphate → CMP + H+ + Phosphatidylglycerophosphate (ditetradecanoyl, n-C14:0)  (cytosol)

29. Diacylglycerol kinase (n-C14:1) (DAGK141)
   1,2-Diacyl-sn-glycerol (ditetradec-7-enoyl, n-C14:1) + ATP → ADP + H+ + 1,2-ditetradec-7-enoyl-sn-glycerol 3-phosphate  (cytosol)

30. CDP-diacylglycerol synthetase (n-C14:1) (DASYN141), EC 2.7.7.41
   CTP + H+ + 1,2-ditetradec-7-enoyl-sn-glycerol 3-phosphate → CDP-1,2-ditetradec-7-enoylglycerol + Diphosphate  (cytosol)
   Genes: c_000000000087_113587_114462__

31. Phosphatidylglycerol synthase (n-C14:1) (PGSA141)
   CDP-1,2-ditetradec-7-enoylglycerol + Glycerol 3-phosphate → CMP + H+ + Phosphatidylglycerophosphate (ditetradec-7-enoyl, n-C14:1)  (cytosol)

32. Diacylglycerol kinase (n-C16:0) (DAGK160), EC 2.7.1.107
   1,2-Diacyl-sn-glycerol (dihexadecanoyl, n-C16:0) + ATP → ADP + H+ + 1,2-dihexadecanoyl-sn-glycerol 3-phosphate  (cytosol)

33. CDP-diacylglycerol synthetase (n-C16:0) (DASYN160), EC 2.7.7.41
   CTP + H+ + 1,2-dihexadecanoyl-sn-glycerol 3-phosphate → CDP-1,2-dihexadecanoylglycerol + Diphosphate  (cytosol)
   Genes: c_000000000003_954233_955237__ or c_000000000087_113587_114462__

34. CDP-Diacylglycerol pyrophostatase (n-C16:0) (CDAPPA160), EC 3.6.1.26
   CDP-1,2-dihexadecanoylglycerol + H2O → CMP + 2 H+ + 1,2-dihexadecanoyl-sn-glycerol 3-phosphate  (cytosol)

35. Phosphatidylglycerol synthase (n-C16:0) (PGSA160), EC 2.7.8.5
   CDP-1,2-dihexadecanoylglycerol + Glycerol 3-phosphate → CMP + H+ + Phosphatidylglycerophosphate (dihexadecanoyl, n-C16:0)  (cytosol)

36. Diacylglycerol kinase (n-C16:1) (DAGK161)
   1,2-Diacyl-sn-glycerol (dihexadec-9-enoyl, n-C16:1) + ATP → ADP + H+ + 1,2-dihexadec-9-enoyl-sn-glycerol 3-phosphate  (cytosol)

37. CDP-diacylglycerol synthetase (n-C16:1) (DASYN161), EC 2.7.7.41
   CTP + H+ + 1,2-dihexadec-9-enoyl-sn-glycerol 3-phosphate → CDP-1,2-dihexadec-9-enoylglycerol + Diphosphate  (cytosol)
   Genes: c_000000000003_954233_955237__ or c_000000000087_113587_114462__

38. Phosphatidylglycerol synthase (n-C16:1) (PGSA161), EC 2.7.8.5
   CDP-1,2-dihexadec-9-enoylglycerol + Glycerol 3-phosphate → CMP + H+ + Phosphatidylglycerophosphate (dihexadec-9-enoyl, n-C16:1)  (cytosol)

39. Diacylglycerol kinase (n-C18:0) (DAGK180)
   1,2-Diacyl-sn-glycerol (dioctadecanoyl, n-C18:0) + ATP → ADP + H+ + 1,2-dioctadecanoyl-sn-glycerol 3-phosphate  (cytosol)

40. CDP-diacylglycerol synthetase (n-C18:0) (DASYN180), EC 2.7.7.41
   CTP + H+ + 1,2-dioctadecanoyl-sn-glycerol 3-phosphate → CDP-1,2-dioctadecanoylglycerol + Diphosphate  (cytosol)
   Genes: c_000000000003_954233_955237__ or c_000000000087_113587_114462__

41. Phosphatidylglycerol synthase (n-C18:0) (PGSA180), EC 2.7.8.5
   CDP-1,2-dioctadecanoylglycerol + Glycerol 3-phosphate → CMP + H+ + Phosphatidylglycerophosphate (dioctadecanoyl, n-C18:0)  (cytosol)

42. Diacylglycerol kinase (n-C18:1) (DAGK181)
   1,2-Diacyl-sn-glycerol (dioctadec-11-enoyl, n-C18:1) + ATP → ADP + H+ + 1,2-dioctadec-11-enoyl-sn-glycerol 3-phosphate  (cytosol)

43. CDP-diacylglycerol synthetase (n-C18:1) (DASYN181), EC 2.7.7.41
   CTP + H+ + 1,2-dioctadec-11-enoyl-sn-glycerol 3-phosphate → CDP-1,2-dioctadec-11-enoylglycerol + Diphosphate  (cytosol)
   Genes: c_000000000003_954233_955237__ or c_000000000087_113587_114462__

44. Phosphatidylglycerol synthase (n-C18:1) (PGSA181), EC 2.7.8.5
   CDP-1,2-dioctadec-11-enoylglycerol + Glycerol 3-phosphate → CMP + H+ + Phosphatidylglycerophosphate (dioctadec-11-enoyl, n-C18:1)  (cytosol)

45. Glycerol 3 phosphate dehydrogenase  NAD (G3PD1ir), EC 1.1.1.8, 1.1.1.94
   Dihydroxyacetone phosphate + H+ + Nicotinamide adenine dinucleotide - reduced ⇌ Glycerol 3-phosphate + Nicotinamide adenine dinucleotide  (cytosol)
   Genes: c_000000000045_82923_83942__

46. Glycerol-3-phosphate acyltransferase (C16:1) (G3PAT161), EC 2.3.1.15
   Glycerol 3-phosphate + Cis-hexadec-9-enoyl-[acyl-carrier protein] (n-C16:1) → 1-hexadec-9-enoyl-sn-glycerol 3-phosphate + Acyl carrier protein  (cytosol)
   Genes: c_000000000008_211473_212120__

47. 1-hexadec-7-enoyl-sn-glycerol 3-phosphate O-acyltransferase (n-C16:1) (AGPAT161), EC 2.3.1.51
   1-hexadec-9-enoyl-sn-glycerol 3-phosphate + Cis-hexadec-9-enoyl-[acyl-carrier protein] (n-C16:1) → Acyl carrier protein + 1,2-dihexadec-9-enoyl-sn-glycerol 3-phosphate  (cytosol)
   Genes: c_000000000005_118115_118741__

48. Lysophospholipase L2 (2-acylglycerophosphoglycerol, n-C16:1) (LPLIPAL2G161)
   2-Acyl-sn-glycero-3-phosphoglycerol (n-C16:1) + H2O → Glycerophosphoglycerol + H+ + Hexadecenoate (n-C16:1)  (cytosol)

49. Glycerophosphodiester phosphodiesterase (Glycerophosphoglycerol) (GPDDA4), EC 3.1.4.46
   Glycerophosphoglycerol + H2O → Glycerol 3-phosphate + Glycerol + H+  (cytosol)

50. Phosphatidate phosphatase (periplasmic, n-C16:0) (PAPA160pp), EC 3.1.3.4
   H2O + 1,2-dihexadecanoyl-sn-glycerol 3-phosphate → 1,2-Diacyl-sn-glycerol (dihexadecanoyl, n-C16:0) + Phosphate  (periplasm)

51. Phosphatidate phosphatase (periplasmic, n-C16:1) (PAPA161pp)
   H2O + 1,2-dihexadec-9-enoyl-sn-glycerol 3-phosphate → 1,2-Diacyl-sn-glycerol (dihexadec-9-enoyl, n-C16:1) + Phosphate  (periplasm)

52. Phosphatidylglycerol phosphate phosphatase (periplasm, n-C14:0) (PGPP120pp), EC 3.1.3.27
   H2O + Phosphatidylglycerophosphate (didodecanoyl, n-C12:0) → Phosphatidylglycerol (didodecanoyl, n-C12:0) + Phosphate  (periplasm)

53. Cardiolipin synthase (periplasmic, n-C12:0) (CLPNS120pp)
   2 Phosphatidylglycerol (didodecanoyl, n-C12:0) ⇌ Cardiolipin (tetradodecanoyl, n-C12:0) + Glycerol  (periplasm)

54. Cardiolipin hydrolase (periplasm, n-C12:0) (CLPNH120pp)
   Cardiolipin (tetradodecanoyl, n-C12:0) + H2O → H+ + 1,2-didodecanoyl-sn-glycerol 3-phosphate + Phosphatidylglycerol (didodecanoyl, n-C12:0)  (periplasm)

55. Phosphatidate phosphatase (periplasmic, n-C12:0) (PAPA120pp)
   H2O + 1,2-didodecanoyl-sn-glycerol 3-phosphate → 1,2-Diacyl-sn-glycerol (didodecanoyl, n-C12:0) + Phosphate  (periplasm)

56. Phospholipase A1 (phosphatidylglycerol, n-C12:0) (periplasm) (PLIPA1G120pp)
   H2O + Phosphatidylglycerol (didodecanoyl, n-C12:0) → 2-Acyl-sn-glycero-3-phosphoglycerol (n-C12:0) + Dodecanoate (n-C12:0) + H+  (periplasm)

57. Cardiolipin synthase (periplasmic, n-C14:0) (CLPNS140pp)
   2 Phosphatidylglycerol (ditetradecanoyl, n-C14:0) ⇌ Cardiolipin (tetratetradecanoyl, n-C14:0) + Glycerol  (periplasm)

58. Cardiolipin hydrolase (periplasm, n-C14:0) (CLPNH140pp)
   Cardiolipin (tetratetradecanoyl, n-C14:0) + H2O → H+ + 1,2-ditetradecanoyl-sn-glycerol 3-phosphate + Phosphatidylglycerol (ditetradecanoyl, n-C14:0)  (periplasm)

59. Phosphatidate phosphatase (periplasmic, n-C14:0) (PAPA140pp)
   H2O + 1,2-ditetradecanoyl-sn-glycerol 3-phosphate → 1,2-Diacyl-sn-glycerol (ditetradecanoyl, n-C14:0) + Phosphate  (periplasm)

60. Phospholipase A1 (phosphatidylglycerol, n-C14:0) (periplasm) (PLIPA1G140pp)
   H2O + Phosphatidylglycerol (ditetradecanoyl, n-C14:0) → 2-Acyl-sn-glycero-3-phosphoglycerol (n-C14:0) + H+ + Tetradecanoate (n-C14:0)  (periplasm)

61. Cardiolipin synthase (periplasmic, n-C14:1) (CLPNS141pp)
   2 Phosphatidylglycerol (ditetradec-7-enoyl, n-C14:1) ⇌ Cardiolipin (tetratetradec-7-enoyl, n-C14:1) + Glycerol  (periplasm)

62. Cardiolipin hydrolase (periplasm, n-C14:1) (CLPNH141pp)
   Cardiolipin (tetratetradec-7-enoyl, n-C14:1) + H2O → H+ + 1,2-ditetradec-7-enoyl-sn-glycerol 3-phosphate + Phosphatidylglycerol (ditetradec-7-enoyl, n-C14:1)  (periplasm)

63. Phosphatidate phosphatase (periplasmic, n-C14:1) (PAPA141pp)
   H2O + 1,2-ditetradec-7-enoyl-sn-glycerol 3-phosphate → 1,2-Diacyl-sn-glycerol (ditetradec-7-enoyl, n-C14:1) + Phosphate  (periplasm)

64. Phospholipase A1 (phosphatidylglycerol, n-C14:1) (periplasm) (PLIPA1G141pp)
   H2O + Phosphatidylglycerol (ditetradec-7-enoyl, n-C14:1) → 2-Acyl-sn-glycero-3-phosphoglycerol (n-C14:1) + H+ + Tetradecenoate (n-C14:1)  (periplasm)

65. Cardiolipin synthase (periplasmic, n-C18:0) (CLPNS180pp)
   2 Phosphatidylglycerol (dioctadecanoyl, n-C18:0) ⇌ Cardiolipin (tetraoctadecanoyl, n-C18:0) + Glycerol  (periplasm)

66. Cardiolipin hydrolase (periplasm, n-C18:0) (CLPNH180pp)
   Cardiolipin (tetraoctadecanoyl, n-C18:0) + H2O → H+ + 1,2-dioctadecanoyl-sn-glycerol 3-phosphate + Phosphatidylglycerol (dioctadecanoyl, n-C18:0)  (periplasm)

67. Phosphatidate phosphatase (periplasmic, n-C18:0) (PAPA180pp)
   H2O + 1,2-dioctadecanoyl-sn-glycerol 3-phosphate → 1,2-Diacyl-sn-glycerol (dioctadecanoyl, n-C18:0) + Phosphate  (periplasm)

68. Phospholipase A1 (phosphatidylglycerol, n-C18:0) (periplasm) (PLIPA1G180pp)
   H2O + Phosphatidylglycerol (dioctadecanoyl, n-C18:0) → 2-Acyl-sn-glycero-3-phosphoglycerol (n-C18:0) + H+ + Octadecanoate (n-C18:0)  (periplasm)

69. Cardiolipin synthase (periplasmic, n-C18:1) (CLPNS181pp)
   2 Phosphatidylglycerol (dioctadec-11-enoyl, n-C18:1) ⇌ Cardiolipin (tetraoctadec-11-enoyl, n-C18:1) + Glycerol  (periplasm)

70. Cardiolipin hydrolase (periplasm, n-C18:1) (CLPNH181pp)
   Cardiolipin (tetraoctadec-11-enoyl, n-C18:1) + H2O → H+ + 1,2-dioctadec-11-enoyl-sn-glycerol 3-phosphate + Phosphatidylglycerol (dioctadec-11-enoyl, n-C18:1)  (periplasm)

71. Phosphatidate phosphatase (periplasmic, n-C18:1) (PAPA181pp)
   H2O + 1,2-dioctadec-11-enoyl-sn-glycerol 3-phosphate → 1,2-Diacyl-sn-glycerol (dioctadec-11-enoyl, n-C18:1) + Phosphate  (periplasm)

72. Phospholipase A1 (phosphatidylglycerol, n-C18:1) (periplasm) (PLIPA1G181pp)
   H2O + Phosphatidylglycerol (dioctadec-11-enoyl, n-C18:1) → 2-Acyl-sn-glycero-3-phosphoglycerol (n-C18:1) + H+ + Octadecenoate (n-C18:1)  (periplasm)

73. Phosphatidylglycerol phosphate phosphatase (periplasm, n-C14:0) (PGPP140pp)
   H2O + Phosphatidylglycerophosphate (ditetradecanoyl, n-C14:0) → Phosphatidylglycerol (ditetradecanoyl, n-C14:0) + Phosphate  (periplasm)

74. Phosphatidylglycerol phosphate phosphatase (periplasm, n-C14:1) (PGPP141pp)
   H2O + Phosphatidylglycerophosphate (ditetradec-7-enoyl, n-C14:1) → Phosphatidylglycerol (ditetradec-7-enoyl, n-C14:1) + Phosphate  (periplasm)

75. Phosphatidylglycerol phosphate phosphatase (periplasm, n-C16:0) (PGPP160pp), EC 3.1.3.27
   H2O + Phosphatidylglycerophosphate (dihexadecanoyl, n-C16:0) → Phosphatidylglycerol (dihexadecanoyl, n-C16:0) + Phosphate  (periplasm)

76. Phospholipase A1 (phosphatidylglycerol, n-C16:0) (periplasm) (PLIPA1G160pp)
   H2O + Phosphatidylglycerol (dihexadecanoyl, n-C16:0) → 2-Acyl-sn-glycero-3-phosphoglycerol (n-C16:0) + H+ + Hexadecanoate (n-C16:0)  (periplasm)

77. Phosphatidylglycerol phosphate phosphatase (periplasm, n-C16:1) (PGPP161pp), EC 3.1.3.27
   H2O + Phosphatidylglycerophosphate (dihexadec-9-enoyl, n-C16:1) → Phosphatidylglycerol (dihexadec-9-enoyl, n-C16:1) + Phosphate  (periplasm)

78. Phospholipase A1 (phosphatidylglycerol, n-C16:1) (periplasm) (PLIPA1G161pp)
   H2O + Phosphatidylglycerol (dihexadec-9-enoyl, n-C16:1) → 2-Acyl-sn-glycero-3-phosphoglycerol (n-C16:1) + H+ + Hexadecenoate (n-C16:1)  (periplasm)

79. Phosphatidylglycerol phosphate phosphatase (periplasm, n-C18:0) (PGPP180pp), EC 3.1.3.27
   H2O + Phosphatidylglycerophosphate (dioctadecanoyl, n-C18:0) → Phosphatidylglycerol (dioctadecanoyl, n-C18:0) + Phosphate  (periplasm)

80. Phosphatidylglycerol phosphate phosphatase (periplasm, n-C18:1) (PGPP181pp), EC 3.1.3.27
   H2O + Phosphatidylglycerophosphate (dioctadec-11-enoyl, n-C18:1) → Phosphatidylglycerol (dioctadec-11-enoyl, n-C18:1) + Phosphate  (periplasm)

81. Phospholipase A1 (phosphatidylethanolamine, n-C12:0) (periplasm) (PLIPA1E120pp)
   H2O + Phosphatidylethanolamine (didodecanoyl, n-C12:0) → 2-Acyl-sn-glycero-3-phosphoethanolamine (n-C12:0) + Dodecanoate (n-C12:0) + H+  (periplasm)

82. Phospholipase A1 (phosphatidylethanolamine, n-C14:0) (periplasm) (PLIPA1E140pp)
   H2O + Phosphatidylethanolamine (ditetradecanoyl, n-C14:0) → 2-Acyl-sn-glycero-3-phosphoethanolamine (n-C14:0) + H+ + Tetradecanoate (n-C14:0)  (periplasm)

83. Phospholipase A1 (phosphatidylethanolamine, n-C14:1) (periplasm) (PLIPA1E141pp)
   H2O + Phosphatidylethanolamine (ditetradec-7-enoyl, n-C14:1) → 2-Acyl-sn-glycero-3-phosphoethanolamine (n-C14:1) + H+ + Tetradecenoate (n-C14:1)  (periplasm)

84. Phospholipase A1 (phosphatidylethanolamine, n-C16:1) (periplasm) (PLIPA1E161pp)
   H2O + Phosphatidylethanolamine (dihexadec-9enoyl, n-C16:1) → 2-Acyl-sn-glycero-3-phosphoethanolamine (n-C16:1) + H+ + Hexadecenoate (n-C16:1)  (periplasm)

85. Phospholipase A1 (phosphatidylethanolamine, n-C18:1) (periplasm) (PLIPA1E181pp)
   H2O + Phosphatidylethanolamine (dioctadec-11-enoyl, n-C18:1) → 2-Acyl-sn-glycero-3-phosphoethanolamine (n-C18:1) + H+ + Octadecenoate (n-C18:1)  (periplasm)